# Sphingolipid metabolism - Escherichia coli O157:H7 Sakai (EHEC)
KEGG pathway ecs00600
Organism: Escherichia coli O157:H7 Sakai (EHEC) (Prokaryotes > Bacteria > Enterobacteria > Escherichia)
Projected from a reference pathway through KEGG orthologs, so not all of it need apply to this organism.
Class: Metabolism > Lipid metabolism

Reactions
  Digalactosylceramide => Galactosylceramide. Digalactosylceramide + H2O <=> Galactosylceramide + D-Galactose (R04019, EC 3.2.1.22). Catalysed by alpha-galactosidase: melA (ECs_5101).
  Sulfatide => Galactosylceramide. Sulfatide + H2O <=> Galactosylceramide + Sulfate (R04856, EC 3.1.6.1). Catalysed by arylsulfatase: aslA (ECs_4731).
  Lactosylceramide => Glucosylceramide. Lactosylceramide + H2O <=> Glucosylceramide + D-Galactose (R03355, EC 3.2.1.23). Catalysed by beta-galactosidase: lacZ (ECs_0397).
  alpha-D-Galactosyl-(1->4)-beta-D-galactosyl-(1->4)-beta-D-glucosyl-(1<->1)-ceramide => Lactosylceramide. alpha-D-Galactosyl-(1->4)-beta-D-galactosyl-(1->4)-beta-D-glucosyl-(1<->1)-ceramide + H2O <=> D-Galactose + Lactosylceramide (R03618, EC 3.2.1.22). Catalysed by alpha-galactosidase: melA.

Compounds on the reference map, across all species
L-Serine; Palmitoyl-CoA; N-Acylsphingosine; Sphingosine; Ethanolamine phosphate; Sphingomyelin; Sphinganine; Sphinganine 1-phosphate; Glucosylceramide; Lactosylceramide; Psychosine; Galactosylceramide; 3-Dehydrosphinganine; Ceramide 1-phosphate; D-Glucosylsphingosine; Globoside; Lactosylceramide sulfate; Sphingosyl-phosphocholine; GM3; alpha-D-Galactosyl-(1->4)-beta-D-galactosyl-(1->4)-beta-D-glucosyl-(1<->1)-ceramide; N-Acetyl-D-galactosaminyl-(N-acetylneuraminyl)-D-galactosyl-D-glucosylceramide; D-Galactosyl-N-acetyl-D-galactosaminyl-(N-acetylneuraminyl)-D-galactosyl-D-glucosylceramide; Ceramide 2-aminoethylphosphonate; Ceramide phosphoethanolamine; Sphingosine 1-phosphate; Sulfatide; Digalactosylceramide; Digalactosylceramide sulfate; GM4; GA2; GA1; Dihydroceramide; Phytosphingosine; Phytoceramide; Gangliotriaosylceramide-II3 sulfate; Oxidized ceramide

Related pathways
  Glycine, serine and threonine metabolism
